One subsystem of AGORA2 Campylobacter jejuni jejuni M1, a genome-scale metabolic model of Campylobacter jejuni jejuni M1, version 2.01: 21 reactions and 16 genes.

1. glucosamine-1-phosphate N-acetyltransferase, EC 2.3.1.157
   Acetyl-CoA + D-Glucosamine 1-phosphate → N-Acetyl-D-glucosamine 1-phosphate + CoA + H+  (cytosol)
   Genes: 645464.3.788_5_4.peg
   MetaNetX MNXR2417

2. glutamine synthetase (uaaAgld), EC 6.3.1.2
   ATP + Ammonium + Undecaprenyl-diphospho-N-acetylmuramoyl-(N-acetylglucosamine)-L-alanyl-D-glutamyl-L-lysyl-D-alanyl-D-alanine → ADP + H+ + phosphate + Undecaprenyl-diphospho-N-acetylmuramoyl-(N-acetylglucosamine)-L-alanyl-D-glutaminyl-L-lysyl-D-alanyl-D-alanine  (cytosol)
   Genes: 645464.7.peg.678
   MetaNetX MNXR83019

3. Hexadecanoyl(palmitoyl)-glycerol-3-phosphate O-acyltransferase
   Glycerol 3-phosphate + fa6coa,Iso-C16:0 CoA Isohexadecanoyl-CoA ⇌ 1-hexadecanoyl-sn-glycerol 3-phosphate + CoA  (cytosol)
   Genes: 645464.7.peg.338 and 645464.7.peg.310
   MetaNetX MNXR80496

4. phosphoglucosamine mutase, EC 5.4.2.10
   D-Glucosamine 1-phosphate ⇌ D-Glucosamine 6-phosphate  (cytosol)
   Genes: 645464.3.1352_3.peg or 645464.3.342_3.peg
   MetaNetX MNXR4183

5. Stearoyl-glycerol-3-phosphate O-acyltransferase
   Glycerol 3-phosphate + Stearoyl-CoA (n-C18:0CoA) → 1-octadecanoyl-sn-glycerol 3-phosphate + CoA  (cytosol)
   Genes: 645464.7.peg.338 and 645464.7.peg.310
   MetaNetX MNXR92341

6. Tetradecanoyl-CoA(myristoyl)-glycerol-3-phosphate O-acyltransferase
   Glycerol 3-phosphate + Tetradecanoyl-CoA (n-C14:0CoA) ⇌ 1-tetradecanoyl-sn-glycerol 3-phosphate + CoA  (cytosol)
   Genes: 645464.7.peg.338 and 645464.7.peg.310
   MetaNetX MNXR28660

7. DTDP-4-Dehydrorhamnose 3, 5-Epimerase, EC 5.1.3.13
   dTDP-4-dehydro-6-deoxy-alpha-D-glucose(2-) → dTDP-4-dehydro-6-deoxy-L-mannose(2-)  (cytosol)
   MetaNetX MNXR74752

8. UDP-N-acetylenolpyruvoylglucosamine reductase, EC 1.1.1.158
   H+ + NADPH + UDP-N-acetyl-3-O-(1-carboxyvinyl)-D-glucosamine → NADP+ + UDP-N-acetylmuramate  (cytosol)
   Genes: 645464.7.peg.1600
   MetaNetX MNXR55988

9. UDP-N-acetylmuramoyl-L-alanine synthetase, EC 6.3.2.8
   L-alanine + ATP + UDP-N-acetylmuramate → ADP + H+ + phosphate + UDP-N-acetylmuramoyl-L-alanine  (cytosol)
   Genes: 645464.7.peg.1019
   MetaNetX MNXR55986

10. UDP-N-acetylmuramoyl-L-alanyl-D-glutamate synthetase, EC 6.3.2.9
   ATP + D-Glutamate + UDP-N-acetylmuramoyl-L-alanine → ADP + H+ + phosphate + UDP-N-acetylmuramoyl-L-alanyl-D-glutamate  (cytosol)
   Genes: 645464.7.peg.412
   MetaNetX MNXR5205

11. UDP-N-acetylmuramoyl-L-alanyl-D-glutamyl-meso-2,6-diaminopimelate synthetase, EC 6.3.2.13
   meso-2,6-Diaminoheptanedioate + ATP + UDP-N-acetylmuramoyl-L-alanyl-D-glutamate → ADP + H+ + phosphate + UDP-N-acetylmuramoyl-L-alanyl-D-gamma-glutamyl-meso-2,6-diaminopimelate  (cytosol)
   Genes: 645464.7.peg.1566
   MetaNetX MNXR5186

12. UDP-N-acetylmuramoyl-L-alanyl-D-glutamyl-meso-2,6-diaminopimeloyl-D-alanyl-D-alanine synthetase, EC 6.3.2.15
   D-Alanyl-D-alanine + ATP + UDP-N-acetylmuramoyl-L-alanyl-D-gamma-glutamyl-meso-2,6-diaminopimelate → ADP + H+ + phosphate + UDP-N-acetylmuramoyl-L-alanyl-D-glutamyl-meso-2,6-diaminopimeloyl-D-alanyl-D-alanine  (cytosol)
   Genes: 645464.7.peg.764
   MetaNetX MNXR5251

13. phospho-N-acetylmuramoyl-pentapeptide-transferase (meso-2,6-diaminopimelate), EC 2.7.8.13
   Undecaprenyl phosphate + UDP-N-acetylmuramoyl-L-alanyl-D-glutamyl-meso-2,6-diaminopimeloyl-D-alanyl-D-alanine → Undecaprenyl-diphospho-N-acetylmuramoyl-L-alanyl-D-glutamyl-meso-2,6-diaminopimeloyl-D-alanyl-D-alanine + UMP  (cytosol)
   Genes: 645464.7.peg.413
   MetaNetX MNXR4101

14. UDP-N-acetylglucosamine-N-acetylmuramyl-(pentapeptide)pyrophosphoryl-undecaprenol N-acetylglucosamine transferase, EC 2.4.1.227
   UDP-N-acetyl-alpha-D-glucosamine(2-) + Undecaprenyl-diphospho-N-acetylmuramoyl-L-alanyl-D-glutamyl-meso-2,6-diaminopimeloyl-D-alanyl-D-alanine → H+ + Undecaprenyl-diphospho-N-acetylmuramoyl-(N-acetylglucosamine)-L-ala-D-glu-meso-2,6-diaminopimeloyl-D-ala-D-ala + UDP  (cytosol)
   Genes: 645464.7.peg.1000
   MetaNetX MNXR55985

15. glutamine synthetase (uaagmda), EC 6.3.1.2
   ATP + Ammonium + Undecaprenyl-diphospho-N-acetylmuramoyl-(N-acetylglucosamine)-L-ala-D-glu-meso-2,6-diaminopimeloyl-D-ala-D-ala → ADP + H+ + phosphate + Undecaprenyl-diphospho-N-acetylmuramoyl-(N-acetylglucosamine)-L-alanyl-D-glutaminyl-meso-2,6-diaminopimeloyl-D-alanyl-D-alanine  (cytosol)
   Genes: 645464.7.peg.678
   MetaNetX MNXR83021

16. Peptidoglycan subunit synthesis
   Peptidoglycan polymer (n-1 subunits) + H+ + Undecaprenyl-diphospho-N-acetylmuramoyl-(N-acetylglucosamine)-L-ala-D-glu-meso-2,6-diaminopimeloyl-D-ala-D-ala → Peptidoglycan polymer (n subunits) + CO2 + Undecaprenyl diphosphate  (cytosol)
   Genes: 645464.7.peg.479
   MetaNetX MNXR67415

17. undecaprenyl-diphosphatase, EC 3.6.1.27
   H2O + Undecaprenyl diphosphate → H+ + phosphate + Undecaprenyl phosphate  (cytosol)
   Genes: 645464.7.peg.198
   MetaNetX MNXR55989

18. phospho-N-acetylmuramoyl-pentapeptide-transferase (gamma-glutamate), EC 2.7.8.13
   UDP-N-acetylmuramoyl-L-alanyl-gamma-D-glutamyl-L-lysyl-D-alanyl-D-alanine + Undecaprenyl phosphate → Undecaprenyl-diphospho-N-acetylmuramoyl-L-alanyl-gamma-D-glutamyl-L-lysyl-D-alanyl-D-alanine + UMP  (cytosol)
   Genes: 645464.7.peg.413
   MetaNetX MNXR55822

19. UDP-N-acetylglucosamine-N-acetylmuramyl-(pentapeptide)pyrophosphoryl-undecaprenol N-acetylglucosamine transferase, EC 2.4.1.227
   Undecaprenyl-diphospho-N-acetylmuramoyl-L-alanyl-gamma-D-glutamyl-L-lysyl-D-alanyl-D-alanine + UDP-N-acetyl-alpha-D-glucosamine(2-) → H+ + Undecaprenyl-diphospho-N-acetylmuramoyl-(N-acetylglucosamine)-L-alanyl-gamma-D-glutamyl-L-lysyl-D-alanyl-D-alanine + UDP  (cytosol)
   Genes: 645464.7.peg.1000
   MetaNetX MNXR55984

20. glutamine synthetase (uaaGgla), EC 6.3.1.2
   ATP + Ammonium + Undecaprenyl-diphospho-N-acetylmuramoyl-(N-acetylglucosamine)-L-alanyl-gamma-D-glutamyl-L-lysyl-D-alanyl-D-alanine → ADP + H+ + phosphate + Undecaprenyl-diphospho-N-acetylmuramoyl-(N-acetylglucosamine)-L-alanyl-D-isoglutaminyl-L-lysyl-D-alanyl-D-alanine  (cytosol)
   Genes: 645464.7.peg.678
   MetaNetX MNXR83020

21. URFGTT, EC 2.1.1.-
   2-Octaprenyl-6-methoxy-1,4-benzoquinone + S-Adenosyl-L-methionine → 2-Octaprenyl-3-methyl-6-methoxy-1,4-benzoquinone + S-Adenosyl-L-homocysteine + H+  (cytosol)
   Genes: 645464.3.307_13.peg
   MetaNetX MNXR56039

Genes: 645464.3.788_5_4.peg, 645464.7.peg.678, 645464.7.peg.338, 645464.7.peg.310, 645464.7.peg.413, 645464.7.peg.479, 645464.3.1352_3.peg, 645464.3.342_3.peg, 645464.7.peg.1566, 645464.7.peg.1000, 645464.7.peg.412, 645464.7.peg.1019, 645464.7.peg.1600, 645464.7.peg.198, 645464.7.peg.764, 645464.3.307_13.peg

Subsystem: Cell wall biosynthesis